Purine metabolism in Prevotella dentalis DSM 3688
Subsystem of KBase model GCF_000242335.1, a genome-scale metabolic model of Prevotella dentalis DSM 3688. It holds 47 reactions and 34 genes.
The model file names no subsystems; reactions are grouped by the subsystem or pathway that their identifiers have in BiGG, VMH, KEGG or MetaCyc, so a group may be only a fragment of its pathway.

- H2O + Guanosine 3',5'-bis(diphosphate) => PPi + GDP in the cytosol. guanosine-3',5'-bis(diphosphate) 3'-diphosphohydrolase (EC 3.1.7.2), encoded by PREDE_RS04480. KEGG R00336.
- ATP + AMP + H+ <=> 2 ADP in the cytosol. ATP:AMP phosphotransferase (EC 2.7.4.3), encoded by PREDE_RS01410. KEGG R00127.
- H+ + 5'-Phosphoribosyl-4-carboxy-5-aminoimidazole => CO2 + AIR in the cytosol. 1-(5-Phospho-D-ribosyl)-5-amino-4-imidazolecarboxylate carboxy-lyase (EC 4.1.1.21), encoded by PREDE_RS06985 or PREDE_RS06985. KEGG R04209.
- ATP + 5'-Phosphoribosylformylglycinamidine <=> ADP + Phosphate + H+ + AIR in the cytosol. 2-(Formamido)-N1-(5-phosphoribosyl)acetamidine cyclo-ligase (ADP-forming) (EC 6.3.3.1), encoded by PREDE_RS03145. KEGG R04208.
- GTP + trdrd => H2O + dGTP + trdox in the cytosol. 2'-Deoxyguanosine 5'-triphosphate:oxydized-thioredoxin 2'-oxidoreductase (EC 1.17.4.2), encoded by PREDE_RS10360. KEGG R02020.
- H2O + dGTP <=> Deoxyguanosine + Triphosphate in the cytosol. dGTP triphosphohydrolase (EC 3.1.5.1), encoded by PREDE_RS00560. KEGG R01856.
- ATP + Deoxyguanosine <=> ADP + H+ + dGMP in the cytosol. ATP:deoxyguanosine 5'-phosphotransferase (EC 2.7.1.113), encoded by PREDE_RS03485 and PREDE_RS03480. KEGG R01967.
- H2O + dGMP => Phosphate + Deoxyguanosine in the cytosol. 2'-Deoxyguanosine 5'-monophosphate phosphohydrolase (EC 3.1.3.5), encoded by PREDE_RS02920 and PREDE_RS01455 and PREDE_RS01450. KEGG R01968.
- Phosphate + Deoxyguanosine <=> Guanine + deoxyribose-1-phosphate in the cytosol. Deoxyguanosine:orthophosphate ribosyltransferase (EC 2.4.2.1, 2.4.2.4), encoded by PREDE_RS09800 and PREDE_RS08110. KEGG R01969.
- Phosphate + Guanosine <=> Guanine + Ribose 1-phosphate in the cytosol. guanosine:phosphate alpha-D-ribosyltransferase (EC 2.4.2.1, 2.4.2.15), encoded by PREDE_RS09800 and PREDE_RS08110. KEGG R02147.
- PRPP + Guanine => PPi + H+ + GMP in the cytosol. GMP:diphosphate 5-phospho-alpha-D-ribosyltransferase (EC 2.4.2.22, 2.4.2.7, 2.4.2.8), encoded by PREDE_RS01405. KEGG R01229.
- H2O + GMP => Phosphate + Guanosine in the cytosol. Guanosine 5'-monophosphate phosphohydrolase (EC 3.1.3.5), encoded by PREDE_RS01450 and PREDE_RS01455 and PREDE_RS02920. KEGG R01227.
- ATP + H+ + GMP <=> ADP + GDP in the cytosol. ATP:GMP phosphotransferase (EC 2.7.4.8), encoded by PREDE_RS05840. KEGG R00332.
- H2O + H+ + Guanine => NH3 + XAN in the cytosol. Guanine aminohydrolase (EC 3.5.4.3), encoded by PREDE_RS05945. KEGG R01676.
- PRPP + XAN => PPi + H+ + XMP in the cytosol. XMP:pyrophosphate phosphoribosyltransferase (EC 2.4.2.22, 2.4.2.8), encoded by PREDE_RS01405 or PREDE_RS08210. KEGG R02142.
- H2O + ATP + L-Glutamine + XMP => PPi + AMP + L-Glutamate + 3 H+ + GMP in the cytosol. Xanthosine-5'-phosphate:L-glutamine amido-ligase (AMP-forming) (EC 6.3.5.2), encoded by PREDE_RS11510. KEGG R01231.
- H2O + XMP => Phosphate + Xanthosine in the cytosol. Xanthosine 5'-phosphate phosphohydrolase (EC 3.1.3.5), encoded by PREDE_RS02920 and PREDE_RS01455 and PREDE_RS01450. KEGG R02719.
- Phosphate + Xanthosine <=> XAN + Ribose 1-phosphate in the cytosol. Xanthosine:orthophosphate ribosyltransferase (EC 2.4.2.-, 2.4.2.1), encoded by PREDE_RS09800 and PREDE_RS08110. KEGG R02297.
- Phosphate + Inosine <=> HYXN + Ribose 1-phosphate in the cytosol. inosine:phosphate alpha-D-ribosyltransferase (EC 2.4.2.1, 2.4.2.15), encoded by PREDE_RS09800 and PREDE_RS08110. KEGG R01863.
- PRPP + HYXN => PPi + H+ + IMP in the cytosol. IMP:diphosphate phospho-D-ribosyltransferase (EC 2.4.2.8), encoded by PREDE_RS01405. KEGG R01132.
- GTP + L-Aspartate + IMP => Phosphate + GDP + 2 H+ + Adenylosuccinate in the cytosol. IMP:L-aspartate ligase (GDP-forming) (EC 6.3.4.4), encoded by PREDE_RS02810. KEGG R01135.
- Adenylosuccinate <=> AMP + Fumarate in the cytosol. N6-(1,2-dicarboxyethyl)AMP AMP-lyase (fumarate-forming) (EC 4.3.2.2), encoded by PREDE_RS05305. KEGG R01083.
- SAICAR <=> H+ + Fumarate + AICAR in the cytosol. 1-(5'-Phosphoribosyl)-5-amino-4-(N-succinocarboxamide)-imidazole AMP-lyase (EC 4.3.2.2), encoded by PREDE_RS05305. KEGG R04559.
- 10-Formyltetrahydrofolate + AICAR <=> Tetrahydrofolate + FAICAR in the cytosol. 10-Formyltetrahydrofolate:5'-phosphoribosyl-5-amino-4-imidazolecarboxamide formyltransferase (EC 2.1.2.3), encoded by PREDE_RS01435 and PREDE_RS01510. KEGG R04560.
- H2O + IMP <=> FAICAR in the cytosol. IMP 1,2-hydrolase (decyclizing) (EC 2.1.2.3, 3.5.4.10), encoded by PREDE_RS01435 and PREDE_RS01510. KEGG R01127.
- H2O + IMP => Phosphate + Inosine in the cytosol. Inosine 5'-monophosphate phosphohydrolase (EC 3.1.3.5, 3.1.3.99), encoded by PREDE_RS02920 and PREDE_RS01455 and PREDE_RS01450. KEGG R01126.
- H2O + NAD + IMP <=> NADH + H+ + XMP in the cytosol. IMP:NAD+ oxidoreductase (EC 1.1.1.205), encoded by PREDE_RS05355. KEGG R01130.
- Phosphate + Deoxyinosine <=> HYXN + deoxyribose-1-phosphate in the cytosol. Deoxyinosine:orthophosphate ribosyltransferase (EC 2.4.2.1, 2.4.2.4), encoded by PREDE_RS09800 and PREDE_RS08110. KEGG R02748.
- Phosphate + Deoxyadenosine <=> Adenine + deoxyribose-1-phosphate in the cytosol. Deoxyadenosine:orthophosphate ribosyltransferase (EC 2.4.2.1), encoded by PREDE_RS09800 and PREDE_RS08110. KEGG R02557.
- PRPP + Adenine => PPi + AMP + H+ in the cytosol. AMP:diphosphate phospho-D-ribosyltransferase (EC 2.4.2.7, 2.4.2.8), encoded by PREDE_RS07210. KEGG R00190.
- Phosphate + Adenosine <=> Adenine + Ribose 1-phosphate in the cytosol. Adenosine:phosphate alpha-D-ribosyltransferase (EC 2.4.2.1), encoded by PREDE_RS09800 and PREDE_RS08110. KEGG R01561.
- ATP + H+ + dGMP <=> ADP + dGDP in the cytosol. ATP:(d)GMP phosphotransferase (EC 2.7.4.12, 2.7.4.8), encoded by PREDE_RS05840. KEGG R02090.
- 5-Hydroxy-2-oxo-4-ureido-2,5-dihydro-1H-imidazole-5-carboxylate => CO2 + (R)-Allantoin in the cytosol. rxn04457, no gene assigned. KEGG R06605.
- H2O + L-Glutamine + PRPP => PPi + L-Glutamate + H+ + 5-Phosphoribosylamine in the cytosol. 5-phosphoribosylamine:diphosphate phospho-alpha-D-ribosyltransferase (glutamate-amidating) (EC 2.4.2.14), encoded by PREDE_RS11445. KEGG R01072.
- ATP + Glycine + 5-Phosphoribosylamine => ADP + Phosphate + H+ + GAR in the cytosol. 5-Phospho-D-ribosylamine:glycine ligase (ADP-forming) (EC 6.3.4.13), encoded by PREDE_RS08400. KEGG R04144.
- H2O + AMP => Phosphate + Adenosine in the cytosol. Adenosine 5'-monophosphate phosphohydrolase (EC 3.1.3.5), encoded by PREDE_RS02920 and PREDE_RS01455 and PREDE_RS01450. KEGG R00183.
- ATP + L-Aspartate + 5'-Phosphoribosyl-4-carboxy-5-aminoimidazole => ADP + Phosphate + H+ + SAICAR in the cytosol. 1-(5-Phosphoribosyl)-5-amino-4-carboxyimidazole:L-aspartate ligase (ADP-forming) (EC 6.3.2.6), encoded by PREDE_RS03130. KEGG R04591.
- H2O + ADPribose => AMP + 2 H+ + ribose-5-phosphate in the cytosol. ADPribose ribophosphohydrolase (EC 3.6.1.-, 3.6.1.13, 3.6.1.21), encoded by PREDE_RS02420. KEGG R01054_C00117xC03736.
- ATP + GTP <=> AMP + 2 H+ + Guanosine 5'-triphosphate,3'-diphosphate in the cytosol. ATP:GTP 3'-diphosphotransferase (EC 2.7.6.5), encoded by PREDE_RS02585 or PREDE_RS04480. KEGG R00429.
- ATP => PPi + H+ + cAMP in the cytosol. ATP diphosphate-lyase (cyclizing; 3',5'-cyclic-AMP-forming) (EC 4.6.1.1), encoded by (PREDE_RS12610 and PREDE_RS02270 and PREDE_RS00230 and PREDE_RS12210) or (PREDE_RS12610 and PREDE_RS02270 and PREDE_RS00230 and PREDE_RS12210). KEGG R00089.
- H2O + 2',3'-Cyclic AMP => H+ + 3'-AMP in the cytosol. 2',3'-Cyclic AMP 3'-nucleotidohydrolase (EC 3.1.4.16), encoded by PREDE_RS02920. KEGG R03537.
- H2O + 2',3'-Cyclic GMP => H+ + Gp in the cytosol. 2',3'-Cyclic GMP 3'-nucleotidohydrolase (EC 3.1.4.16), encoded by PREDE_RS02920. KEGG R05135.
- H2O + ATP + L-Glutamine + N-Formyl-GAR => ADP + Phosphate + L-Glutamate + H+ + 5'-Phosphoribosylformylglycinamidine in the cytosol. 5'-Phosphoribosylformylglycinamide:L-glutamine amido-ligase (ADP-forming) (EC 6.3.5.3), encoded by PREDE_RS05510. KEGG R04463.
- ATP + trdrd => H2O + dATP + trdox in the cytosol. 2'-Deoxyadenosine 5'-triphosphate:oxydized-thioredoxin 2'-oxidoreductase (EC 1.17.4.2), encoded by PREDE_RS10360. KEGG R02014.
- ATP + Deoxyadenosine <=> ADP + H+ + dAMP in the cytosol. ATP:deoxyadenosine 5'-phosphotransferase (EC 2.7.1.76), encoded by PREDE_RS03485 and PREDE_RS03480. KEGG R02089.
- ATP + H+ + dAMP <=> ADP + dADP in the cytosol. ATP:dAMP phosphotransferase (EC 2.7.4.11, 2.7.4.3), encoded by PREDE_RS01410. KEGG R01547.
- H2O + dAMP => Phosphate + Deoxyadenosine in the cytosol. 2'-Deoxyadenosine 5'-monophosphate phosphohydrolase (EC 3.1.3.5), encoded by PREDE_RS02920 and PREDE_RS01455 and PREDE_RS01450. KEGG R02088.